Transport, ABC system in an organism or community that the file does not name
Subsystem of SRR9222138.asm1 (Gibbons-Lab/2021_microbiome_course_data), a genome-scale metabolic model of an organism or community that the file does not name. It holds 5 reactions and 5 genes.
The model file names no subsystems; reactions are grouped by the subsystem or pathway that their identifiers have in BiGG, VMH, KEGG or MetaCyc, so a group may be only a fragment of its pathway.

1. GABA transport via ABC system  periplasm (4ABUTabcpp)
   4-Aminobutanoate [periplasm] + ATP [cytosol] + H2O [cytosol] → 4-Aminobutanoate [cytosol] + ADP [cytosol] + H+ [cytosol] + Phosphate [cytosol]
   Genes: k141_58_28 and k141_58_30

2. Carnosine transport via ABC system  periplasm (CARNabcpp)
   ATP [cytosol] + L-Carnosine [periplasm] + H2O [cytosol] → ADP [cytosol] + L-Carnosine [cytosol] + H+ [cytosol] + Phosphate [cytosol]

3. Phenylacetaldehyde transport via ABC system  periplasm (PACALtabcpp)
   ATP [cytosol] + H2O [cytosol] + Phenylacetaldehyde [periplasm] → ADP [cytosol] + H+ [cytosol] + Phenylacetaldehyde [cytosol] + Phosphate [cytosol]
   Genes: k141_54_14

4. Phenyl ethylamine transport via ABC system  periplasm (PEAtabcpp)
   ATP [cytosol] + H2O [cytosol] + Phenethylamine [periplasm] → ADP [cytosol] + H+ [cytosol] + Phenethylamine [cytosol] + Phosphate [cytosol]
   Genes: k141_54_14

5. Siroheme transport via ABC system  periplasm to cytosol (SHEME2abcpp)
   ATP [cytosol] + H2O [cytosol] + Siroheme [periplasm] → ADP [cytosol] + H+ [cytosol] + Phosphate [cytosol] + Siroheme [cytosol]
   Genes: k141_101_41 and k141_85_93